Selenocompound metabolism - Actinoalloteichus sp. AHMU CJ021
KEGG pathway acta00450
Organism: Actinoalloteichus sp. AHMU CJ021 (Prokaryotes > Bacteria > Actinomycetota > Actinoalloteichus)
The steps and any description are KEGG's general ones. This genome's genes are matched to them by orthology.
Only part of this genome's gene assignments is listed here.
Class: Metabolism > Metabolism of other amino acids

Reactions:
- L-Selenocysteine => L-Alanine + Hydrogen selenide. L-Selenocysteine + Reduced acceptor <=> Hydrogen selenide + L-Alanine + Acceptor (R03599, EC 4.4.1.16). Catalysed by cysteine desulfurase / selenocysteine lyase: C1701_20260.
- Hydrogen selenide => Selenophosphoric acid. ATP + Hydrogen selenide + H2O <=> AMP + Selenophosphoric acid + Orthophosphate (R03595, EC 2.7.9.3). Catalysed by selenide, water dikinase: selD (C1701_20770).
- Se-Methyl-L-selenocysteine => Methaneselenol. Se-Methyl-L-selenocysteine + H2O <=> Pyruvate + Ammonia + Methaneselenol (R09366, EC 4.4.1.1). Catalysed by cystathionine gamma-lyase: C1701_06350.
- L-Selenocysteine => L-Selenocystathionine. O-Phosphorylhomoserine + L-Selenocysteine <=> L-Selenocystathionine + Orthophosphate (R04944, EC 2.5.1.48). Catalysed by cystathionine gamma-synthase: C1701_07880, C1701_25105.
- Selenohomocysteine => L-Selenomethionine. Selenohomocysteine + 5-Methyltetrahydropteroyltri-L-glutamate <=> L-Selenomethionine + Tetrahydropteroyltri-L-glutamate (R09365, EC 2.1.1.13, 2.1.1.14). Catalysed by 5-methyltetrahydrofolate--homocysteine methyltransferase: metH (C1701_22480); 5-methyltetrahydropteroyltriglutamate--homocysteine methyltransferase: C1701_21915.
- L-Selenomethionine => Methaneselenol. L-Selenomethionine + H2O <=> Methaneselenol + Ammonia + 2-Oxobutanoate (R04770, EC 4.4.1.1). Catalysed by cystathionine gamma-lyase: C1701_06350.
- L-Selenomethionine => Selenomethionyl-tRNA(Met). ATP + L-Selenomethionine + tRNA(Met) <=> AMP + Diphosphate + Selenomethionyl-tRNA(Met) (R04773, EC 6.1.1.10). Catalysed by methionyl-tRNA synthetase: C1701_08230.
- L-Selenocysteine => L-Selenocystathionine. O-Succinyl-L-homoserine + L-Selenocysteine <=> L-Selenocystathionine + Succinate (R04946, EC 2.5.1.48). Catalysed by cystathionine gamma-synthase: C1701_07880, C1701_25105.
- Selenate => Selenite. Selenite + H2O + Ferricytochrome c <=> Selenate + Ferrocytochrome c (R07229, EC 1.97.1.9). Catalysed by putative selenate reductase molybdopterin-binding subunit: C1701_23880.
- Selenite => Hydrogen selenide. Hydrogen selenide + 3 NADP+ + 3 H2O <=> Selenite + 3 NADPH + 5 H+ (R03596, EC 1.8.1.9). Catalysed by thioredoxin reductase (NADPH): trxB (C1701_11025).
- Methylselenic acid => Methaneselenol. 2 NADPH + 2 H+ + Methylselenic acid <=> 2 NADP+ + 2 H2O + Methaneselenol (R09372, EC 1.8.1.9). Catalysed by thioredoxin reductase (NADPH): trxB.
